31800 (SBRG/Pseudomonas_putida_GEMs): tRNA charging
Organism: an organism or community that the file does not name
21 reactions and 22 genes.
The model file names no subsystems; reactions are grouped by the subsystem or pathway that their identifiers have in BiGG, VMH, KEGG or MetaCyc, so a group may be only a fragment of its pathway.

reaction | equation | compartment | EC | gene rule | PMID
ALATRS: Alanyl tRNA synthetase | L-Alanine + ATP + TRNA(Ala) → L-Alanyl-tRNA(Ala) + AMP + Diphosphate | cytosol | 6.1.1.7 | PP_4474 | -
ARGTRS: Arginyl tRNA synthetase | L-Arginine + ATP + TRNA(Arg) → AMP + L-Arginyl-tRNA(Arg) + Diphosphate | cytosol | 6.1.1.19 | PP_5089 | -
ASPTRS: Aspartyl tRNA synthetase | L-Aspartate + ATP + TRNA(Asp) → AMP + L-Aspartyl-tRNA(Asp) + Diphosphate | cytosol | 6.1.1.12 | PP_1213 | -
CYSTRS: Cysteinyl tRNA synthetase | ATP + L-Cysteine + TRNA(Cys) → AMP + L-Cysteinyl-tRNA(Cys) + Diphosphate | cytosol | 6.1.1.16 | PP_2905 | -
GLNTRS: Glutaminyl tRNA synthetase | ATP + L-Glutamine + TRNA(Gln) → AMP + L-Glutaminyl-tRNA(Gln) + Diphosphate | cytosol | 6.1.1.18 | PP_2904 | -
GLYTRS: Glycyl tRNA synthetase | ATP + Glycine + TRNA(Gly) → AMP + Glycyl-tRNA(Gly) + Diphosphate | cytosol | 6.1.1.14 | PP_0060 and PP_0061 | -
HISTRS: Histidyl tRNA synthetase | ATP + L-Histidine + TRNA(His) → AMP + L-Histidyl-tRNA(His) + Diphosphate | cytosol | 6.1.1.21 | PP_0854 | -
ILETRS: Isoleucyl tRNA synthetase | ATP + L-Isoleucine + TRNA(Ile) → AMP + L-Isoleucyl-tRNA(Ile) + Diphosphate | cytosol | 6.1.1.5 | PP_0603 | -
LEUTRS: Leucyl tRNA synthetase | ATP + L-Leucine + TRNA(Leu) → AMP + L-Leucyl-tRNA(Leu) + Diphosphate | cytosol | 6.1.1.4 | PP_4794 | -
LYSTRS: Lysyl tRNA synthetase | ATP + L-Lysine + TRNA(Lys) → AMP + L-Lysine-tRNA (Lys) + Diphosphate | cytosol | 6.1.1.6 | PP_1496 | -
METTRS: Methionyl tRNA synthetase | ATP + L-Methionine + TRNA(Met) → AMP + L-Methionyl-tRNA (Met) + Diphosphate | cytosol | 6.1.1.10 | PP_1097 | -
FMETTRS: Methionyl tRNA formyltransferase | 10-Formyltetrahydrofolate + L-Methionyl-tRNA (Met) → N-Formylmethionyl-tRNA + H+ + 5,6,7,8-Tetrahydrofolate | cytosol | 2.1.2.9 | PP_0067 | -
PHETRS: Phenylalanyl tRNA synthetase | ATP + L-Phenylalanine + TRNA(Phe) → AMP + L-Phenylalanyl-tRNA(Phe) + Diphosphate | cytosol | 6.1.1.20 | PP_2469 and PP_2470 | -
PROTRS: Prolyl tRNA synthetase | ATP + L-Proline + TRNA(Pro) → AMP + Diphosphate + L-Prolyl-tRNA(Pro) | cytosol | 6.1.1.15 | PP_1205 | -
SERTRS: Seryl tRNA synthetase | ATP + L-Serine + TRNA(Ser) → AMP + Diphosphate + L-Seryl-tRNA(Ser) | cytosol | 6.1.1.11 | PP_4000 | -
SERTRS2: Seryl tRNA synthetase selenocystein | ATP + L-Serine + TRNA(SeCys) → AMP + Diphosphate + L-Seryl-tRNA(Sec) | cytosol | 6.1.1.11 | PP_4000 | -
SELCYSS: selenocysteine synthase | Selenophosphate + L-Seryl-tRNA(Sec) → H+ + Phosphate + L-Selenocysteinyl-tRNA(Sec) | cytosol | 2.9.1.1 | selA [PP_0493] | -
THRTRS: Threonyl tRNA synthetase | ATP + L-Threonine + TRNA(Thr) → AMP + Diphosphate + L-Threonyl-tRNA(Thr) | cytosol | 6.1.1.3 | PP_2465 | -
TRPTRS: Tryptophanyl tRNA synthetase | ATP + TRNA(Trp) + L-Tryptophan → AMP + Diphosphate + L-Tryptophanyl-tRNA(Trp) | cytosol | 6.1.1.2 | PP_1311 | -
TYRTRS: tyrosyl tRNA synthetase | ATP + TRNA(Tyr) + L-Tyrosine → AMP + Diphosphate + L-Tyrosyl-tRNA(Tyr) | cytosol | 6.1.1.1 | PP_0436 | -
VALTRS: Valyl tRNA synthetase | ATP + TRNA(Val) + L-Valine → AMP + Diphosphate + L-Valyl-tRNA(Val) | cytosol | 6.1.1.9 | PP_0977 | -

Genes: PP_4474, PP_5089, PP_1213, PP_2905, PP_0067, PP_2904, PP_0060, PP_0061, PP_0854, PP_0603, PP_4794, PP_1496, PP_1097, PP_2469, PP_2470, PP_1205, selA, PP_4000, PP_2465, PP_1311, PP_0436, PP_0977